Lactobacillus plantarum strain RI-405 (Tjmoutinho/Lactobacillus): Lysine biosynthesis
Organism: Lactiplantibacillus plantarum
7 reactions and 4 genes.
The model file names no subsystems; reactions are grouped by the subsystem or pathway that their identifiers have in BiGG, VMH, KEGG or MetaCyc, so a group may be only a fragment of its pathway.

1. N6-Acetyl-LL-2,6-diaminoheptanedioate amidohydrolase (rxn01972_c), EC 3.5.1.47
   H2O + N-acetyl-LL-2,6-diaminopimelate <-> Acetate + LL-2,6-Diaminopimelate  (cytosol)
   Genes: 1590_._363_._peg_._2919

2. LL-2,6-Diaminoheptanedioate 2-epimerase (rxn01974_c), EC 5.1.1.7
   LL-2,6-Diaminopimelate <-> meso-2,6-Diaminopimelate  (cytosol)
   Genes: 1590_._363_._peg_._812

3. meso-2,6-diaminoheptanedioate carboxy-lyase (L-lysine-forming) (rxn00313_c), EC 4.1.1.20
   H+ + meso-2,6-Diaminopimelate <-> CO2 + L-Lysine  (cytosol)
   Genes: 1590_._363_._peg_._2318

4. UDP-N-acetylmuramoyl-L-alanyl-D-glutamate:(L)-meso-2,6-diaminoheptanedioate gamma-ligase (ADP-forming) (rxn02011_c), EC 6.3.2.13
   ATP + meso-2,6-Diaminopimelate + UDP-N-acetylmuramoyl-L-alanyl-D-glutamate -> ADP + Phosphate + H+ + UDP-N-acetylmuramoyl-L-alanyl-D-gamma-glutamyl-meso-2-6-diaminopimelate  (cytosol)

5. UDP-N-acetylmuramoyl-L-alanyl-D-glutamyl-meso-2,6-diaminoheptanedioate:D-alanyl-D-alanine ligase(ADP-forming) (rxn03164_c), EC 6.3.2.10, 6.3.2.15
   ATP + Ala-Ala + UDP-N-acetylmuramoyl-L-alanyl-D-gamma-glutamyl-meso-2-6-diaminopimelate -> ADP + Phosphate + H+ + UDP-N-acetylmuramoyl-L-alanyl-D-glutamyl-6-carboxy-L-lysyl-D-alanyl- D-alanine  (cytosol)

6. rxn03012 (rxn03012_c), EC 3.5.99.-
   L-2-Amino-6-oxopimelate -> H2O + H+ + tetrahydrodipicolinate  (cytosol)

7. Acetyl-CoA:L-2,3,4,5-tetrahydrodipicolinate N2-acetyltransferase (rxn03030_c), EC 2.3.1.89
   H2O + Acetyl-CoA + tetrahydrodipicolinate <-> CoA + L-2-Acetamido-6-oxopimelate  (cytosol)
   Genes: 1590_._363_._peg_._2920

Genes: 1590_._363_._peg_._2920, 1590_._363_._peg_._812, 1590_._363_._peg_._2919, 1590_._363_._peg_._2318